AGORA2 Streptococcus mutans TCI 70: Arginine and proline metabolism
Organism: Streptococcus mutans TCI 70
23 reactions and 27 genes.

1. 5-deoxyadenosine nuclosidase (5DOAN)
   5-Deoxyadenosine + Water -> 5-deoxyribose + Adenine  (cytosol)

2. acetylornithine transaminase (ACOTA), EC 2.6.1.11
   N(2)-acetyl-L-ornithine + 2-Oxoglutarate <-> 2-acetamido-5-oxopentanoate + L-glutamate  (cytosol)
   Genes: K59_RS0102915 or WP_002267135.1
   MetaNetX MNXR30610

3. glutamate 5-kinase (GLU5K), EC 2.7.2.11
   ATP + L-glutamate -> ADP + L-Glutamate 5-phosphate  (cytosol)
   Genes: proB or K59_RS0101895
   MetaNetX MNXR32778

4. Glutamate-5-semialdehyde dehydrogenase, reversible (G5SDr), EC 1.2.1.41
   L-Glutamate 5-phosphate + proton + Nicotinamide adenine dinucleotide phosphate - reduced <-> L-Glutamate 5-semialdehyde + Nicotinamide adenine dinucleotide phosphate + hydrogenphosphate  (cytosol)
   Genes: K59_RS0101900
   MetaNetX MNXR2454

5. ornithine transacetylase (ORNTAC), EC 2.3.1.35
   N(2)-acetyl-L-ornithine + L-glutamate <-> N-acetyl-L-glutamate(2-) + Ornithine  (cytosol)
   Genes: K59_RS0102905
   MetaNetX MNXR32051

6. acetylglutamate kinase (ACGK), EC 2.7.2.8
   N-acetyl-L-glutamate(2-) + ATP -> N-acetyl-L-gamma-glutamyl phosphate(3-) + ADP  (cytosol)
   Genes: (K59_RS0102910 or WP_019322513.1) or (WP_019322513.1 or K59_RS0102910)
   MetaNetX MNXR382

7. L-Arginine:glycine amidinotransferase (ARGAMDTR)
   4-Aminobutanoate + L-arginine <-> 4-Guanidinobutanoate + Ornithine  (cytosol)
   Genes: K59_RS0102100

8. Adenosylmethionine Decarboxylase (ADMDC), EC 4.1.1.50
   S-Adenosyl-L-methionine + proton -> S-Adenosylmethioninamine + Carbon dioxide  (cytosol)
   Rhea 15984; KEGG R00178; MetaNetX MNXR95455

9. Agmantine deiminase (AGMD), EC 3.5.3.12
   agmatinium(2+) + Water -> N-Carbamoylputrescine + Ammonium  (cytosol)
   Genes: K59_RS0101035 or WP_014834809.1
   MetaNetX MNXR81576

10. amidase (AMID), EC 3.5.1.4
   4-Guanidinobutanamide + Water -> 4-Guanidinobutanoate + Ammonium  (cytosol)
   Genes: K59_RS0108390
   MetaNetX MNXR81677

11. amidase (AMID2), EC 3.5.1.4
   Water + 2-Phenylacetamide -> Ammonium + phenylacetate  (cytosol)
   Genes: K59_RS0108390
   MetaNetX MNXR81678

12. amidase (AMID4), EC 3.5.1.4
   Acetamide + Water -> Acetate + Ammonium  (cytosol)
   Genes: K59_RS0108390
   MetaNetX MNXR81680

13. amidase (AMID5), EC 3.5.1.4
   Acrylamide + Water -> acrylate + Ammonium  (cytosol)
   Genes: K59_RS0108390
   MetaNetX MNXR81681

14. Carbamate kinase (CBMKr), EC 2.7.2.2
   ATP + Carbon dioxide + Ammonium <-> ADP + Carbamoyl phosphate + 2 proton  (cytosol)
   Genes: arcC or K59_RS0101040
   MetaNetX MNXR81878

15. N-acetylornithine carbamoyltransferase (ACOCT), EC 2.1.3.9
   N(2)-acetyl-L-ornithine + Carbamoyl phosphate -> N-Acetyl-L-citrulline + hydrogenphosphate  (cytosol)
   Genes: WP_002271627.1 or K59_RS0101155
   MetaNetX MNXR8742

16. L-Erythro-4-Hydroxyglutamate:2-Oxoglutarate Aminotransferase (EHGLAT), EC 2.6.1.1
   2-Oxoglutarate + erythro-4-hydroxy-L-glutamate(1-) -> 4-hydroxy-2-oxoglutarate(2-) + L-glutamate  (cytosol)
   Genes: WP_002274024.1 or K59_RS0103545 or K59_RS0102785 or K59_RS0105770
   MetaNetX MNXR33771

17. gamma-glutamyl-gamma aminobutyric acid dehydrogenase (GGGABADr), EC 1.2.1.-
   gamma-glutamyl-gamma-butyraldehyde + Water + Nicotinamide adenine dinucleotide phosphate <-> gamma-glutamyl-gamma aminobutyric acid + 2 proton + Nicotinamide adenine dinucleotide phosphate - reduced  (cytosol)
   Genes: K59_RS0104305 or WP_002305228.1
   MetaNetX MNXR2598

18. Gamma-glutamyl-gamma aminobutyric acid dehydrogenase, NAD (GGGABARr), EC 1.2.1.-
   gamma-glutamyl-gamma-butyraldehyde + Water + Nicotinamide adenine dinucleotide <-> gamma-glutamyl-gamma aminobutyric acid + 2 proton + Nicotinamide adenine dinucleotide - reduced  (cytosol)
   Genes: K59_RS0104305 or WP_002305228.1
   MetaNetX MNXR85589

19. methylthioadenosine nucleosidase (MTAN), EC 3.2.2.16
   5-Methylthioadenosine + Water -> 5-Methylthio-D-ribose + Adenine  (cytosol)
   Genes: K59_RS0107130 and K59_RS0107130
   MetaNetX MNXR3638

20. L-ProlineNADP+ 5-oxidoreductase (P5CRyr), EC 1.5.1.2
   Nicotinamide adenine dinucleotide phosphate + L-proline <-> 1-Pyrroline-5-carboxylate + 2 proton + Nicotinamide adenine dinucleotide phosphate - reduced  (cytosol)
   Genes: WP_002268892.1 or K59_RS0108555
   MetaNetX MNXR7299

21. L-ProlineNAD+ 5-Oxidoreductase (PRO1x), EC 1.5.1.2, 1.5.99.8
   Nicotinamide adenine dinucleotide + L-proline -> 1-Pyrroline-5-carboxylate + 2 proton + Nicotinamide adenine dinucleotide - reduced  (cytosol)
   Genes: WP_002268892.1 or K59_RS0108555
   Rhea 14108; KEGG R01248; MetaNetX MNXR102303

22. Spermidine:putrescine 4-aminobutyltransferase (PSCNABT)
   Putrescine + Spermidine <-> trimethylenediaminium + Homospermidine  (cytosol)
   Genes: WP_002265957.1 or K59_RS0107340

23. Putrescine:putrescine 4-aminobutyltransferase (ammonia-forming) (PTRCABT)
   2 Putrescine <-> Homospermidine + Ammonium  (cytosol)
   Genes: K59_RS0107340 or WP_002265957.1

Genes: K59_RS0102910, WP_019322513.1, WP_002271627.1, K59_RS0101155, K59_RS0102915, WP_002267135.1, K59_RS0101035, WP_014834809.1, K59_RS0108390, K59_RS0102100, arcC, K59_RS0101040, WP_002274024.1, K59_RS0103545, K59_RS0102785, K59_RS0105770, K59_RS0101900, K59_RS0104305, WP_002305228.1, proB, K59_RS0101895, K59_RS0107130, K59_RS0102905, WP_002268892.1, K59_RS0108555, WP_002265957.1, K59_RS0107340